Tropane, piperidine and pyridine alkaloid biosynthesis in Ramlibacter tataouinensis (strain ATCC BAA-407 / DSM 14655 / LMG 21543 / TTB310)
Subsystem of Path2Models BMID000000141592, a genome-scale metabolic model of Ramlibacter tataouinensis (strain ATCC BAA-407 / DSM 14655 / LMG 21543 / TTB310). It holds 2 reactions and 9 genes.
The model assigns no subsystems; reactions are grouped by the KEGG pathway of their KEGG reaction, so a group may be only a fragment of its pathway. Arrows are two-way because the pipeline did not curate directions.

1. L-Phenylalanine:2-oxoglutarate aminotransferase (MNXR32168_i), EC 2.6.1.1, 2.6.1.24, 2.6.1.42, 2.6.1.5, 2.6.1.57, 2.6.1.58, 2.6.1.60, 2.6.1.7, 2.6.1.9
   2-oxoglutarate + L-phenylalanine <=> keto-phenylpyruvate + L-glutamate  (intracellular)
   Genes: Rta_18330 or Rta_08240 or Rta_16440 or Rta_29290 or MetaCyc_GHCU_1563_MONOMER or MetaCyc_GHCU_1886_MONOMER or MetaCyc_GHCU_2471_MONOMER or MetaCyc_GHCU_2722_MONOMER or MetaCyc_GHCU_3004_MONOMER

2. L-phenylalanine:pyruvate aminotransferase (MNXR8072_i), EC 2.6.1.58
   pyruvate + L-phenylalanine <=> keto-phenylpyruvate + L-alanine zwitterion  (intracellular)
   Genes: Rta_08240 or Rta_16440 or Rta_18330 or Rta_29290

Genes: Rta_18330, Rta_08240, Rta_16440, Rta_29290, MetaCyc_GHCU_1563_MONOMER, MetaCyc_GHCU_1886_MONOMER, MetaCyc_GHCU_2471_MONOMER, MetaCyc_GHCU_2722_MONOMER, MetaCyc_GHCU_3004_MONOMER